Nitrogen metabolism in an organism or community that the file does not name
Subsystem of Model Exported from COBRA Toolbox (emilpaulitz/PCM), a genome-scale metabolic model of an organism or community that the file does not name. It holds 16 reactions and 8 genes.

- alpha-Ketoglutarate, 2-Oxoglutarate + Glutamine + 2 H+, proton + 2 Reduced ferredoxin + 0.30047 prot_G00614 => 2 Glutamate + 2 Oxidized ferredoxin in the chloroplast. L-glutamate:ferredoxin oxidoreductase (transaminating) (EC 1.4.7.1), encoded by ATShahdara_2G39290. KEGG R00021; MetaNetX MNXR100245.
- H2O, water + Glutamate + NAD+ + 0.414779 prot_Q9LV03 => NADH + alpha-Ketoglutarate, 2-Oxoglutarate + H+, proton + Ammonia in the chloroplast. L-glutamate:NAD+ oxidoreductase (deaminating) (EC 1.4.1.14, 1.4.1.2, 1.4.1.3), encoded by At5g53460. Rhea 15133, 15134; KEGG R00243; MetaNetX MNXR144972. Imported from aragem model, gpr from Uniprot
- alpha-Ketoglutarate, 2-Oxoglutarate + Glutamine + 2 H+, proton + 2 Reduced ferredoxin + 0.298901 prot_G01291 => 2 Glutamate + 2 Oxidized ferredoxin in the chloroplast. L-glutamate:ferredoxin oxidoreductase (transaminating) (EC 1.4.7.1), encoded by ATShahdara_5G12990. KEGG R00021; MetaNetX MNXR100245.
- H2O, water + NADP+ + Glutamate + 0.447731 prot_standard => NADPH + alpha-Ketoglutarate, 2-Oxoglutarate + H+, proton + Ammonia in the chloroplast. L-glutamate:NADP+ oxidoreductase (deaminating) (EC 1.4.1.13, 1.4.1.3, 1.4.1.4), no gene assigned. Rhea 11612, 11613; KEGG R00248; MetaNetX MNXR100086. Imported from aragem model, gpr from Uniprot
- alpha-Ketoglutarate, 2-Oxoglutarate + Glutamine + 2 H+, proton + 2 Reduced ferredoxin + 0.409623 prot_G01382 => 2 Glutamate + 2 Oxidized ferredoxin in the chloroplast. L-glutamate:ferredoxin oxidoreductase (transaminating) (EC 1.4.7.1), encoded by ATShahdara_5G52290. KEGG R00021; MetaNetX MNXR100245.
- NADH + alpha-Ketoglutarate, 2-Oxoglutarate + Glutamine + H+, proton + 0.80169 prot_G01382 => 2 Glutamate + NAD+ in the chloroplast. L-glutamate:NAD+ oxidoreductase (transaminating) (EC 1.4.1.14), encoded by ATShahdara_5G52290. Rhea 13753, 13754; KEGG R00093; MetaNetX MNXR100289.
- NADPH + alpha-Ketoglutarate, 2-Oxoglutarate + Glutamine + H+, proton + 1.33934 prot_G01382 => NADP+ + 2 Glutamate in the chloroplast. L-glutamate:NADP+ oxidoreductase (transaminating) (EC 1.4.1.13), encoded by ATShahdara_5G52290. Rhea 15501, 15502; KEGG R00114; MetaNetX MNXR100291.
- NADH + alpha-Ketoglutarate, 2-Oxoglutarate + H+, proton + Ammonia + 0.168154 prot_Q9LV03 => H2O, water + Glutamate + NAD+ in the chloroplast. L-glutamate:NAD+ oxidoreductase (deaminating) (reversible) (EC 1.4.1.14, 1.4.1.2, 1.4.1.3), encoded by At5g53460. Rhea 15133, 15134; KEGG R00243; MetaNetX MNXR144972. Imported from aragem model, gpr from Uniprot
- H2O, water + 2 Adenosine 5-triphosphate + CO2, carbon dioxide + Ammonia + 6.30003 prot_Q42601 => 2 Adenosine 5-diphosphate + Orthophosphate + 3 H+, proton + Carbamoyl phosphate in the chloroplast. carbon-dioxide:ammonia ligase (ADP-forming,carbamate-phosphorylating) (EC 6.3.4.16), encoded by At1g29900. KEGG R00149; MetaNetX MNXR96884. Imported from aragem model, gpr from Uniprot
- Adenosine 5-diphosphate + H+, proton + Carbamoyl phosphate + 3.20553 prot_G00402 => Adenosine 5-triphosphate + Carbamate in the chloroplast. ATP:carbamate phosphotransferase (reversible) (EC 6.3.5.5), encoded by ATShahdara_1G36660. Rhea 30755, 30756; KEGG R01395; MetaNetX MNXR106966.
- Adenosine 5-triphosphate + Carbamate + 3.20553 prot_G00402 => Adenosine 5-diphosphate + H+, proton + Carbamoyl phosphate in the chloroplast. ATP:carbamate phosphotransferase (EC 6.3.5.5), encoded by ATShahdara_1G36660. Rhea 30755, 30756; KEGG R01395; MetaNetX MNXR106966.
- Adenosine 5-diphosphate + H+, proton + Carbamoyl phosphate + 1.25706 prot_G00697 => Adenosine 5-triphosphate + Carbamate in the chloroplast. ATP:carbamate phosphotransferase (reversible) (EC 6.3.5.5), encoded by ATShahdara_3G36900. Rhea 30755, 30756; KEGG R01395; MetaNetX MNXR106966.
- Adenosine 5-triphosphate + Carbamate + 1.25706 prot_G00697 => Adenosine 5-diphosphate + H+, proton + Carbamoyl phosphate in the chloroplast. ATP:carbamate phosphotransferase (EC 6.3.5.5), encoded by ATShahdara_3G36900. Rhea 30755, 30756; KEGG R01395; MetaNetX MNXR106966.
- NADPH + alpha-Ketoglutarate, 2-Oxoglutarate + H+, proton + Ammonia + 0.447731 prot_standard => H2O, water + NADP+ + Glutamate in the chloroplast. L-glutamate:NADP+ oxidoreductase (deaminating) (reversible) (EC 1.4.1.13, 1.4.1.3, 1.4.1.4), no gene assigned. Rhea 11612, 11613; KEGG R00248; MetaNetX MNXR100086. Imported from aragem model, gpr from Uniprot
- H2O, water + CO2, carbon dioxide + 2.70616 prot_G00678 => H+, proton + Bicarbonate in the chloroplast. carbonate hydro-lyase (carbon-dioxide-forming) (reversible) (EC 4.2.1.1), encoded by ATShahdara_3G10570. Rhea 10748, 10749; KEGG R10092; MetaNetX MNXR100482.
- H+, proton + Bicarbonate + 27.0616 prot_G00678 => H2O, water + CO2, carbon dioxide in the chloroplast. carbonate hydro-lyase (carbon-dioxide-forming) (EC 4.2.1.1), encoded by ATShahdara_3G10570. Rhea 10748, 10749; KEGG R10092; MetaNetX MNXR100482.